Cardiolipin Biosynthesis CL(16:1(9Z)/16:1(9Z)/16:1(9Z)/20:5(5Z,8Z,11Z,14Z,17Z)) (SMP0209748)

Organism: Homo sapiens
Category: Metabolite Pathway / Metabolic

Description:
Cardiolipin (CL) is an important component of the inner mitochondrial membrane where it constitutes about 20% of the total lipid composition. It is essential for the optimal function of numerous enzymes that are involved in mitochondrial energy metabolism (Wikipedia). Cardiolipin biosynthesis occurs mainly in the mitochondria, but there also exists an alternative synthesis route for CDP-diacylglycerol that takes place in the endoplasmic reticulum. This second route may supplement this pathway. All membrane-localized enzymes are coloured dark green in the image. First, dihydroxyacetone phosphate (or glycerone phosphate) from glycolysis is used by the cytosolic enzyme glycerol-3-phosphate dehydrogenase [NAD(+)] to synthesize sn-glycerol 3-phosphate. Second, the mitochondrial outer membrane enzyme glycerol-3-phosphate acyltransferase esterifies an acyl-group to the sn-1 position of sn-glycerol 3-phosphate to form 1-acyl-sn-glycerol 3-phosphate (lysophosphatidic acid or LPA). Third, the enzyme 1-acyl-sn-glycerol-3-phosphate acyltransferase converts LPA into phosphatidic acid (PA or 1,2-diacyl-sn-glycerol 3-phosphate) by esterifying an acyl-group to the sn-2 position of the glycerol backbone. PA is then transferred to the inner mitochondrial membrane to continue cardiolipin synthesis. Fourth, magnesium-dependent phosphatidate cytidylyltransferase catalyzes the conversion of PA into CDP-diacylglycerol. Fifth, CDP-diacylglycerol--glycerol-3-phosphate 3-phosphatidyltransferase synthesizes phosphatidylglycerophosphate (PGP). Sixth, phosphatidylglycerophosphatase and protein-tyrosine phosphatase dephosphorylates PGP to form phosphatidylglycerol (PG). Last, cardiolipin synthase catalyzes the synthesis of cardiolipin by transferring a phosphatidyl group from a second CDP-diacylglycerol to PG. It requires a divalent metal cation cofactor.

References:
PMID 16678169, PMID 21173190, PMID 22409430, PMID 18238778, PMID 16460752, PMID 24549054, PMID 7772607, PMID 14702039, PMID 17974005